One subsystem of SRR9274971.asm1 (Gibbons-Lab/2021_microbiome_course_data), a genome-scale metabolic model of an organism or community that the file does not name: 8 reactions and 3 genes.
The model file names no subsystems; reactions are grouped by the subsystem or pathway that their identifiers have in BiGG, VMH, KEGG or MetaCyc, so a group may be only a fragment of its pathway.

1. FMN dependent monooxygenase  ethanesulfonate
   Ethanesulfonate + Flavin mononucleotide reduced C17H21N4O9P + O2 → Acetaldehyde + FMN C17H19N4O9P + H2O + H+ + Sulfite  (cytosol)
   Genes: k141_352_5

2. Sulfite reductase  NADPH2, EC 1.8.1.2
   3 H2O + Hydrogen sulfide + 3 NADP+ ⇌ 5 H+ + 3 NADPH + Sulfite  (cytosol)
   Genes: k141_933_6 or k141_933_7

3. FMN dependent monooxygenase  butanesulfonate
   Butanesulfonate + Flavin mononucleotide reduced C17H21N4O9P + O2 → Butanal + FMN C17H19N4O9P + H2O + H+ + Sulfite  (cytosol)
   Genes: k141_352_5

4. FMN dependent monooxygenase  hexanesulfonate
   Flavin mononucleotide reduced C17H21N4O9P + Hexanesulfonate + O2 → FMN C17H19N4O9P + H2O + H+ + Hexanal + Sulfite  (cytosol)
   Genes: k141_352_5

5. FMN dependent monooxygenase  taurine
   Flavin mononucleotide reduced C17H21N4O9P + O2 + Taurine → Aminoacetaldehyde C2H5NO + FMN C17H19N4O9P + H2O + H+ + Sulfite  (cytosol)
   Genes: k141_352_5

6. FMN dependent monooxygenase  sulfoacetate
   Flavin mononucleotide reduced C17H21N4O9P + O2 + Sulfoacetate → FMN C17H19N4O9P + Glyoxylate + H2O + H+ + Sulfite  (cytosol)
   Genes: k141_352_5

7. FMN dependent monooxygenase  isethionate
   Flavin mononucleotide reduced C17H21N4O9P + Isethionate + O2 → FMN C17H19N4O9P + Glycolaldehyde + H2O + H+ + Sulfite  (cytosol)
   Genes: k141_352_5

8. FmnRD dependent monooxygenase  methanesulfonate
   Flavin mononucleotide reduced C17H21N4O9P + Methanesulfonate + O2 → Formaldehyde + FMN C17H19N4O9P + H2O + H+ + Sulfite  (cytosol)
   Genes: k141_352_5

Subsystem: Phosphate and sulfur